# Tryptophan metabolism - Geobacillus sp. Y4.1MC1
KEGG pathway gmc00380
Organism: Geobacillus sp. Y4.1MC1 (Prokaryotes > Bacteria > Bacilli > Geobacillus)
Projected from a reference pathway through KEGG orthologs, so not all of it need apply to this organism.
Only part of this genome's gene assignments is listed here.
Class: Metabolism > Amino acid metabolism

Reactions
  L-Formylkynurenine => L-Kynurenine. L-Formylkynurenine + H2O <=> Formate + L-Kynurenine (R01959, EC 3.5.1.9). Catalysed by arylformamidase: GY4MC1_1225.
  2-Aminomuconate semialdehyde => 2-Aminomuconate. 2-Aminomuconate semialdehyde + NAD+ + H2O <=> 2-Aminomuconate + H+ + NADH (R03889, EC 1.2.1.32). Catalysed by aminomuconate-semialdehyde/2-hydroxymuconate-6-semialdehyde dehydrogenase: GY4MC1_1599.
  Anthranilate => 3-Hydroxyanthranilate. Anthranilate + FADH2 + Oxygen <=> 3-Hydroxyanthranilate + FAD + H2O (R09517, EC 1.14.14.8). Catalysed by FAD reductase [NAD(P)H]: GY4MC1_3653.
  3-Hydroxyanthranilate => Cinnavalininate. 2 3-Hydroxyanthranilate + 4 Oxygen <=> Cinnavalininate + 2 Superoxide + 2 Hydrogen peroxide + 2 H+ (R02670, EC 1.11.1.6). Catalysed by catalase: GY4MC1_0460.
  Indole-3-acetaldehyde => Indole-3-acetate. Indole-3-acetaldehyde + NAD+ + H2O <=> Indole-3-acetate + NADH + H+ (R02678, EC 1.2.1.3). Catalysed by aldehyde dehydrogenase (NAD+): GY4MC1_1491, GY4MC1_2949.
  L-Tryptophan => Indolepyruvate. L-Tryptophan + H2O + Oxygen <=> Indolepyruvate + Ammonia + Hydrogen peroxide (R00677, EC 1.4.3.2). Catalysed by L-amino-acid oxidase: GY4MC1_1417.
  3-Indoleacetonitrile => Indole-3-acetate. 3-Indoleacetonitrile + 2 H2O <=> Indole-3-acetate + Ammonia (R03093, EC 3.5.5.1). Catalysed by nitrilase: GY4MC1_1997.
  Formylanthranilate => Anthranilate. Formylanthranilate + H2O <=> Formate + Anthranilate (R00988, EC 3.5.1.9). Catalysed by arylformamidase: GY4MC1_1225.
  3-Hydroxykynurenamine => 4,8-Dihydroxyquinoline. 3-Hydroxykynurenamine + Oxygen <=> 4,8-Dihydroxyquinoline + Ammonia + Hydrogen peroxide (R04907, EC 1.4.3.4). Catalysed by monoamine oxidase: GY4MC1_1417.
  2-Oxoadipate => Glutaryl-CoA. 2-Oxoadipate + CoA + NAD+ <=> Glutaryl-CoA + CO2 + NADH + H+ (R01933, EC 1.2.1.-). Catalysed by dihydrolipoyl dehydrogenase: GY4MC1_1198, GY4MC1_1506, GY4MC1_2838; 2-oxoglutarate dehydrogenase E2 component (dihydrolipoamide succinyltransferase): GY4MC1_2873.
  Crotonoyl-CoA => (S)-3-Hydroxybutanoyl-CoA. (S)-3-Hydroxybutanoyl-CoA <=> Crotonoyl-CoA + H2O (R03026, EC 4.2.1.17). Catalysed by enoyl-CoA hydratase: GY4MC1_1489.
  Acetoacetyl-CoA => Acetyl-CoA. 2 Acetyl-CoA <=> CoA + Acetoacetyl-CoA (R00238, EC 2.3.1.9). Catalysed by acetyl-CoA C-acetyltransferase: GY4MC1_2258, GY4MC1_3739.
  5-Hydroxy-N-formylkynurenine => 5-Hydroxykynurenine. 5-Hydroxy-N-formylkynurenine + H2O <=> 5-Hydroxykynurenine + Formate (R04911, EC 3.5.1.9). Catalysed by arylformamidase: GY4MC1_1225.
  5-Hydroxykynurenamine => 4,6-Dihydroxyquinoline. 5-Hydroxykynurenamine + H2O + Oxygen <=> 4,6-Dihydroxyquinoline + Ammonia + Hydrogen peroxide + H2O (R04908, EC 1.4.3.4). Catalysed by monoamine oxidase: GY4MC1_1417.
  Serotonin => 5-Hydroxyindoleacetaldehyde. Serotonin + H2O + Oxygen <=> 5-Hydroxyindoleacetaldehyde + Ammonia + Hydrogen peroxide (R02908, EC 1.4.3.4). Catalysed by monoamine oxidase: GY4MC1_1417.
  5-Hydroxyindoleacetaldehyde => 5-Hydroxyindoleacetate. 5-Hydroxyindoleacetaldehyde + NAD+ + H2O <=> 5-Hydroxyindoleacetate + H+ + NADH (R04903, EC 1.2.1.3). Catalysed by aldehyde dehydrogenase (NAD+): GY4MC1_1491, GY4MC1_2949.
  Tryptamine => Indole-3-acetaldehyde. Tryptamine + H2O + Oxygen <=> Indole-3-acetaldehyde + Ammonia + Hydrogen peroxide (R02173, EC 1.4.3.4). Catalysed by monoamine oxidase: GY4MC1_1417.
